One carbon pool by folate in an organism or community that the file does not name
Subsystem of SRR9205626.asm1 (Gibbons-Lab/2021_microbiome_course_data), a genome-scale metabolic model of an organism or community that the file does not name. It holds 3 reactions and 4 genes.
The model file names no subsystems; reactions are grouped by the subsystem or pathway that their identifiers have in BiGG, VMH, KEGG or MetaCyc, so a group may be only a fragment of its pathway.

1. Dihydrofolate reductase (NAD+) (DHFR2i), EC 1.5.1.3
   7,8-Dihydrofolate + H+ + NADH -> NAD+ + 5,6,7,8-Tetrahydrofolate  (cytosol)
   Genes: k141_36_105

2. Glycine cleavage complex (GCCb), EC 2.1.2.10
   S Aminomethyldihydrolipoylprotein CH6NS2X + 5,6,7,8-Tetrahydrofolate -> Dihydrolipolprotein H2S2X + 5,10-Methylenetetrahydrofolate + Ammonium  (cytosol)
   Genes: k141_44_99 or (k141_10_56 and k141_44_99)

3. FGFT_1
   N1-(5-Phospho-D-ribosyl)glycinamide + H2O + 5,10-Methenyltetrahydrofolate -> N2-Formyl-N1-(5-phospho-D-ribosyl)glycinamide + 2 H+ + 5,6,7,8-Tetrahydrofolate  (cytosol)
   Genes: k141_79_120